di-trans,poly-cis-undecaprenyl phosphate biosynthesis in an organism or community that the file does not name
Subsystem of miBC2022_Adlercreutzia_aquisgranensis_DSM108611-draft (thh32/MiMiC2), a genome-scale metabolic model of an organism or community that the file does not name. It holds 8 reactions and 1 gene.

1. (2E,6E)-farnesyl-diphosphate:isopentenyl-diphosphate cistransferase (adding 8 isopentenyl units), EC 2.5.1.31
   7 Isopentenyldiphosphate + trans,trans,cis-Geranylgeranyl diphosphate → 7 H+ + 7 PPi + Bactoprenyl diphosphate  (cytosol)
   Genes: NODE_2_length_231501_cov_405.541759_129443_130159

2. trans,trans,cis-geranylgeranyl-diphosphate:isopentenyl-diphosphate, EC 2.5.1.31
   H+ + Isopentenyldiphosphate + trans,trans,cis-Geranylgeranyl diphosphate → PPi + ditrans,dicis-Pentaprenyl diphosphate  (cytosol)
   Genes: NODE_2_length_231501_cov_405.541759_129443_130159

3. ditrans,dicis-pentaprenyl-diphosphate:isopentenyl-diphosphate, EC 2.5.1.31
   Isopentenyldiphosphate + ditrans,dicis-Pentaprenyl diphosphate → H+ + PPi + ditrans,tricis-Hexaprenyl diphosphate  (cytosol)
   Genes: NODE_2_length_231501_cov_405.541759_129443_130159

4. ditrans,tricis-hexaprenyl-diphosphate:isopentenyl-diphosphate, EC 2.5.1.31
   Isopentenyldiphosphate + ditrans,tricis-Hexaprenyl diphosphate → H+ + PPi + ditrans,tetracis-Heptaprenyl diphosphate  (cytosol)
   Genes: NODE_2_length_231501_cov_405.541759_129443_130159

5. ditrans,tetracis-heptaprenyl-diphosphate:isopentenyl-diphosphate, EC 2.5.1.31
   Isopentenyldiphosphate + ditrans,tetracis-Heptaprenyl diphosphate → H+ + PPi + ditrans,pentacis-Octaprenyl diphosphate  (cytosol)
   Genes: NODE_2_length_231501_cov_405.541759_129443_130159

6. ditrans,pentacis-octaprenyl-diphosphate:isopentenyl-diphosphate, EC 2.5.1.31
   Isopentenyldiphosphate + ditrans,pentacis-Octaprenyl diphosphate → H+ + PPi + ditrans,hexacis-Nonaprenyl diphosphate  (cytosol)
   Genes: NODE_2_length_231501_cov_405.541759_129443_130159

7. ditrans,hexacis-nonaprenyl-diphosphate:isopentenyl-diphosphate, EC 2.5.1.31
   Isopentenyldiphosphate + ditrans,hexacis-Nonaprenyl diphosphate → 3 H+ + PPi + all trans Decaprenyl diphosphate  (cytosol)
   Genes: NODE_2_length_231501_cov_405.541759_129443_130159

8. Di-trans-poly-cis-decaprenylcistransferase, EC 2.5.1.31
   Isopentenyldiphosphate + all trans Decaprenyl diphosphate → H+ + PPi + Bactoprenyl diphosphate  (cytosol)
   Genes: NODE_2_length_231501_cov_405.541759_129443_130159